# Pyrimidine metabolism - Campylobacter jejuni subsp. jejuni 00-2538
KEGG pathway cjeu00240
Organism: Campylobacter jejuni subsp. jejuni 00-2538 (Prokaryotes > Bacteria > Campylobacterota > Campylobacter)
Derived from the reference map by orthology, which does not show that the pathway is active here.
Class: Metabolism > Nucleotide metabolism

Pyrimidine ribonucleotide biosynthesis, UMP => UDP/UTP,CDP/CTP (module M00052, complete in this genome)
1. UMP <=> UDP. ATP + UMP <=> ADP + UDP (R00158, EC 2.7.4.22). Catalysed by uridylate kinase: N565_01279.
2. UDP <=> UTP. ATP + UDP <=> ADP + UTP (R00156, EC 2.7.4.6). Catalysed by nucleoside-diphosphate kinase: N565_00367.
3. UTP => CTP. ATP + UTP + Ammonia <=> ADP + Orthophosphate + CTP (R00571, EC 6.3.4.2). Catalysed by CTP synthase: N565_00026. Alternatively: ATP + UTP + L-Glutamine + H2O <=> ADP + Orthophosphate + CTP + L-Glutamate (R00573, EC 6.3.4.2). Catalysed by CTP synthase: N565_00026.
4. CTP <=> CDP. ATP + CDP <=> ADP + CTP (R00570, EC 2.7.4.6). Catalysed by nucleoside-diphosphate kinase: N565_00367.

Deoxyribonucleotide biosynthesis, ADP/GDP/CDP/UDP => dATP/dGTP/dCTP/dUTP (module M00053, complete in this genome)
1. ADP => dADP. dADP + Thioredoxin disulfide + H2O <=> Thioredoxin + ADP (R02017, EC 1.17.4.1). Catalysed by ribonucleoside-diphosphate reductase alpha chain: N565_00023; ribonucleoside-diphosphate reductase beta chain: N565_00212.
2. dADP => dATP. ATP + dADP <=> ADP + dATP (R01137, EC 2.7.4.6). Catalysed by nucleoside-diphosphate kinase: N565_00367.
3. New starting compound: GDP => dGDP. dGDP + Thioredoxin disulfide + H2O <=> GDP + Thioredoxin (R02019, EC 1.17.4.1). Catalysed by ribonucleoside-diphosphate reductase alpha chain: N565_00023; ribonucleoside-diphosphate reductase beta chain: N565_00212.
4. dGDP => dGTP. ATP + dGDP <=> ADP + dGTP (R01857, EC 2.7.4.6). Catalysed by nucleoside-diphosphate kinase: N565_00367.
5. New starting compound: CDP => dCDP. dCDP + Thioredoxin disulfide + H2O <=> Thioredoxin + CDP (R02024, EC 1.17.4.1). Catalysed by ribonucleoside-diphosphate reductase alpha chain: N565_00023; ribonucleoside-diphosphate reductase beta chain: N565_00212.
6. dCDP <=> dCTP. ATP + dCDP <=> ADP + dCTP (R02326, EC 2.7.4.6). Catalysed by nucleoside-diphosphate kinase: N565_00367.
7. New starting compound: UDP => dUDP. dUDP + Thioredoxin disulfide + H2O <=> Thioredoxin + UDP (R02018, EC 1.17.4.1). Catalysed by ribonucleoside-diphosphate reductase alpha chain: N565_00023; ribonucleoside-diphosphate reductase beta chain: N565_00212.
8. dUDP <=> dUTP. ATP + dUDP <=> ADP + dUTP (R02331, EC 2.7.4.6). Catalysed by nucleoside-diphosphate kinase: N565_00367.

De novo pyrimidine biosynthesis, glutamine (+ PRPP) => UMP (module M00051, partly present)
1. L-Glutamine => Carbamoyl phosphate. 2 ATP + L-Glutamine + HCO3- + H2O <=> 2 ADP + Orthophosphate + L-Glutamate + Carbamoyl phosphate (R00575, EC 6.3.5.5). Catalysed by carbamoyl-phosphate synthase large subunit: carB (N565_00259); carbamoyl-phosphate synthase small subunit: N565_01524.
2. Carbamoyl phosphate => N-Carbamoyl-L-aspartate. Carbamoyl phosphate + L-Aspartate <=> Orthophosphate + N-Carbamoyl-L-aspartate (R01397, EC 2.1.3.2). Catalysed by aspartate carbamoyltransferase catalytic subunit: N565_01109.
3. N-Carbamoyl-L-aspartate <=> (S)-Dihydroorotate. (S)-Dihydroorotate + H2O <=> N-Carbamoyl-L-aspartate (R01993, EC 3.5.2.3). Catalysed by dihydroorotase: N565_01201, N565_00240.
4. (S)-Dihydroorotate <=> Orotate. (S)-Dihydroorotate + Quinone <=> Orotate + Hydroquinone (R01868, EC 1.3.5.2). Catalysed by dihydroorotate dehydrogenase: N565_00827.
5. Orotate + 5-Phospho-alpha-D-ribose 1-diphosphate <=> Orotidine 5'-phosphate. Orotidine 5'-phosphate + Diphosphate <=> Orotate + 5-Phospho-alpha-D-ribose 1-diphosphate (R01870, EC 2.4.2.10). Catalysed by orotate phosphoribosyltransferase: N565_00214.
6. Orotidine 5'-phosphate => UMP. Orotidine 5'-phosphate <=> UMP + CO2 (R00965, EC 4.1.1.23). Catalysed by orotidine-5'-phosphate decarboxylase: N565_00414.

Pyrimidine deoxyribonucleotide biosynthesis, UDP => dTTP (module M00938, partly present)
1. UDP => dUDP. Reaction R02018 (N565_00023, N565_00212), as in step 7 of module M00053.
2. dUDP <=> dUTP. Reaction R02331 (N565_00367), as in step 8 of module M00053.
3. dUTP => dUMP. Reaction R02100. No gene is listed for this step.
4. dUMP => dTMP. 5,10-Methylenetetrahydrofolate + dUMP + NADPH + H+ <=> Tetrahydrofolate + dTMP + NADP+ (R06613, EC 2.1.1.148). Catalysed by thymidylate synthase (FAD): N565_00025.
5. dTMP => dTDP. ATP + dTMP <=> ADP + dTDP (R02094, EC 2.7.4.9). Catalysed by dTMP kinase: N565_00789.
6. dTDP <=> dTTP. ATP + dTDP <=> ADP + dTTP (R02093, EC 2.7.4.6). Catalysed by nucleoside-diphosphate kinase: N565_00367.

Further reactions
  3-Oxopropanoate => 3-Hydroxypropanoate. 3-Hydroxypropanoate + NADP+ <=> 3-Oxopropanoate + NADPH + H+ (R09289, EC 1.1.1.-). Catalysed by 3-hydroxy acid dehydrogenase / malonic semialdehyde reductase: N565_00853.
  Uracil => UMP. UMP + Diphosphate <=> Uracil + 5-Phospho-alpha-D-ribose 1-diphosphate (R00966, EC 2.4.2.9). Catalysed by uracil phosphoribosyltransferase: N565_01341.
  UMP => Uridine. UMP + H2O <=> Uridine + Orthophosphate (R00963, EC 3.1.3.5). Catalysed by 5'/3'-nucleotidase: N565_00273.
  dUMP => dUDP. ATP + dUMP <=> ADP + dUDP (R02098, EC 2.7.4.9). Catalysed by dTMP kinase: N565_00789.
  dUMP => Deoxyuridine. dUMP + H2O <=> Deoxyuridine + Orthophosphate (R02102, EC 3.1.3.5). Catalysed by 5'/3'-nucleotidase: N565_00273.
  dTMP => Thymidine. dTMP + H2O <=> Thymidine + Orthophosphate (R01569, EC 3.1.3.5). Catalysed by 5'/3'-nucleotidase: N565_00273.
  dTTP => dTMP. dTTP + H2O <=> dTMP + Diphosphate (R11323, EC 3.6.1.-). Catalysed by nucleoside triphosphate pyrophosphatase: N565_00542.
  UTP => UMP. UTP + H2O <=> UMP + Diphosphate (R00662, EC 3.6.1.-). Catalysed by nucleoside triphosphate pyrophosphatase: N565_00542.
  CTP => CMP. CTP + H2O <=> CMP + Diphosphate (R00515, EC 3.6.1.-). Catalysed by nucleoside triphosphate pyrophosphatase: N565_00542.
  CMP => Cytidine. CMP + H2O <=> Cytidine + Orthophosphate (R00511, EC 3.1.3.5). Catalysed by 5'/3'-nucleotidase: N565_00273.
  dCMP => Deoxycytidine. dCMP + H2O <=> Deoxycytidine + Orthophosphate (R01664, EC 3.1.3.5). Catalysed by 5'/3'-nucleotidase: N565_00273.
  2'-Deoxy-5-hydroxymethylcytidine-5'-diphosphate => 2'-Deoxy-5-hydroxymethylcytidine-5'-triphosphate. 2'-Deoxy-5-hydroxymethylcytidine-5'-diphosphate + ATP <=> 2'-Deoxy-5-hydroxymethylcytidine-5'-triphosphate + ADP (R00139, EC 2.7.4.6). Catalysed by nucleoside-diphosphate kinase: N565_00367.
  dCTP => dUTP. dCTP + H2O <=> dUTP + Ammonia (R02325, EC 3.5.4.13). Catalysed by dCTP deaminase: N565_01347.
  3'-UMP => Uridine. 3'-UMP + H2O <=> Uridine + Orthophosphate (R01877, EC 3.1.3.6). Catalysed by 5'/3'-nucleotidase: N565_00273.
  3'-CMP => Cytidine. 3'-CMP + H2O <=> Cytidine + Orthophosphate (R02370, EC 3.1.3.6). Catalysed by 5'/3'-nucleotidase: N565_00273.

Modules complete in this genome
  Pyrimidine ribonucleotide biosynthesis, UMP => UDP/UTP,CDP/CTP (M00052)
  Deoxyribonucleotide biosynthesis, ADP/GDP/CDP/UDP => dATP/dGTP/dCTP/dUTP (M00053)
